# Metabolic pathways - Chlamydia pneumoniae J138 (part 1 of 3)
KEGG pathway cpj01100
Organism: Chlamydia pneumoniae J138 (Prokaryotes > Bacteria > Chlamydiota > Chlamydia)
The steps and any description are KEGG's general ones. This genome's genes are matched to them by orthology.
Class: Pathway map

Fatty acid biosynthesis, elongation (module M00083, complete in this genome):
1. Acetyl-[acyl-carrier protein] + Malonyl-[acyl-carrier protein] <=> Acetoacetyl-[acp]. Acetyl-[acyl-carrier protein] + Malonyl-[acyl-carrier protein] <=> Acetoacetyl-[acp] + CO2 + Acyl-carrier protein (R04355, EC 2.3.1.179). Catalysed by 3-oxoacyl-[acyl-carrier-protein] synthase II: fabF.
2. Acetoacetyl-[acp] <=> (3R)-3-Hydroxybutanoyl-[acyl-carrier protein]. (3R)-3-Hydroxybutanoyl-[acyl-carrier protein] + NADP+ <=> Acetoacetyl-[acp] + NADPH + H+ (R04533, EC 1.1.1.100). Catalysed by 3-oxoacyl-[acyl-carrier protein] reductase: fabG.
3. (3R)-3-Hydroxybutanoyl-[acyl-carrier protein] <=> But-2-enoyl-[acyl-carrier protein]. (3R)-3-Hydroxybutanoyl-[acyl-carrier protein] <=> But-2-enoyl-[acyl-carrier protein] + H2O (R04428, EC 4.2.1.59). Catalysed by 3-hydroxyacyl-[acyl-carrier-protein] dehydratase: fabZ.
4. But-2-enoyl-[acyl-carrier protein] <=> Butyryl-[acp]. Butyryl-[acp] + NAD+ <=> But-2-enoyl-[acyl-carrier protein] + NADH + H+ (R04429, EC 1.3.1.9). Catalysed by enoyl-[acyl-carrier protein] reductase I: fabI. Alternatively: Butyryl-[acp] + NADP+ <=> But-2-enoyl-[acyl-carrier protein] + NADPH + H+ (R04430, EC 1.3.1.10). Catalysed by enoyl-[acyl-carrier protein] reductase I: fabI.
5. Butyryl-[acp] + Malonyl-[acyl-carrier protein] <=> 3-Oxohexanoyl-[acp]. Butyryl-[acp] + Malonyl-[acyl-carrier protein] <=> 3-Oxohexanoyl-[acp] + CO2 + Acyl-carrier protein (R04952, EC 2.3.1.179). Catalysed by 3-oxoacyl-[acyl-carrier-protein] synthase II: fabF.
6. 3-Oxohexanoyl-[acp] <=> (3R)-3-Hydroxyhexanoyl-[acyl-carrier protein]. (3R)-3-Hydroxyhexanoyl-[acyl-carrier protein] + NADP+ <=> 3-Oxohexanoyl-[acp] + NADPH + H+ (R04953, EC 1.1.1.100). Catalysed by 3-oxoacyl-[acyl-carrier protein] reductase: fabG.
7. (3R)-3-Hydroxyhexanoyl-[acyl-carrier protein] <=> trans-Hex-2-enoyl-[acp]. (3R)-3-Hydroxyhexanoyl-[acyl-carrier protein] <=> trans-Hex-2-enoyl-[acp] + H2O (R04954, EC 4.2.1.59). Catalysed by 3-hydroxyacyl-[acyl-carrier-protein] dehydratase: fabZ.
8. trans-Hex-2-enoyl-[acp] <=> Hexanoyl-[acp]. Hexanoyl-[acp] + NAD+ <=> trans-Hex-2-enoyl-[acp] + NADH + H+ (R04955, EC 1.3.1.9). Catalysed by enoyl-[acyl-carrier protein] reductase I: fabI. Alternatively: Hexanoyl-[acp] + NADP+ <=> trans-Hex-2-enoyl-[acp] + NADPH + H+ (R04956, EC 1.3.1.10). Catalysed by enoyl-[acyl-carrier protein] reductase I: fabI.
9. Hexanoyl-[acp] + Malonyl-[acyl-carrier protein] <=> 3-Oxooctanoyl-[acp]. Hexanoyl-[acp] + Malonyl-[acyl-carrier protein] <=> 3-Oxooctanoyl-[acp] + CO2 + Acyl-carrier protein (R04957, EC 2.3.1.179). Catalysed by 3-oxoacyl-[acyl-carrier-protein] synthase II: fabF.
10. 3-Oxooctanoyl-[acp] <=> (3R)-3-Hydroxyoctanoyl-[acyl-carrier protein]. (3R)-3-Hydroxyoctanoyl-[acyl-carrier protein] + NADP+ <=> 3-Oxooctanoyl-[acp] + NADPH + H+ (R04536, EC 1.1.1.100). Catalysed by 3-oxoacyl-[acyl-carrier protein] reductase: fabG.
11. (3R)-3-Hydroxyoctanoyl-[acyl-carrier protein] <=> trans-Oct-2-enoyl-[acp]. (3R)-3-Hydroxyoctanoyl-[acyl-carrier protein] <=> trans-Oct-2-enoyl-[acp] + H2O (R04537, EC 4.2.1.59). Catalysed by 3-hydroxyacyl-[acyl-carrier-protein] dehydratase: fabZ.
12. trans-Oct-2-enoyl-[acp] <=> Octanoyl-[acp]. Octanoyl-[acp] + NAD+ <=> trans-Oct-2-enoyl-[acp] + NADH + H+ (R04958, EC 1.3.1.9). Catalysed by enoyl-[acyl-carrier protein] reductase I: fabI. Alternatively: Octanoyl-[acp] + NADP+ <=> trans-Oct-2-enoyl-[acp] + NADPH + H+ (R04959, EC 1.3.1.10). Catalysed by enoyl-[acyl-carrier protein] reductase I: fabI.
13. Octanoyl-[acp] + Malonyl-[acyl-carrier protein] <=> 3-Oxodecanoyl-[acp]. Octanoyl-[acp] + Malonyl-[acyl-carrier protein] <=> 3-Oxodecanoyl-[acp] + CO2 + Acyl-carrier protein (R04960, EC 2.3.1.179). Catalysed by 3-oxoacyl-[acyl-carrier-protein] synthase II: fabF.
14. 3-Oxodecanoyl-[acp] <=> (3R)-3-Hydroxydecanoyl-[acyl-carrier protein]. (3R)-3-Hydroxydecanoyl-[acyl-carrier protein] + NADP+ <=> 3-Oxodecanoyl-[acp] + NADPH (R04534, EC 1.1.1.100). Catalysed by 3-oxoacyl-[acyl-carrier protein] reductase: fabG.
15. (3R)-3-Hydroxydecanoyl-[acyl-carrier protein] <=> trans-Dec-2-enoyl-[acp]. (3R)-3-Hydroxydecanoyl-[acyl-carrier protein] <=> trans-Dec-2-enoyl-[acp] + H2O (R04535, EC 4.2.1.59). Catalysed by 3-hydroxyacyl-[acyl-carrier-protein] dehydratase: fabZ.
16. trans-Dec-2-enoyl-[acp] <=> Decanoyl-[acp]. Decanoyl-[acp] + NAD+ <=> trans-Dec-2-enoyl-[acp] + NADH + H+ (R04961, EC 1.3.1.9). Catalysed by enoyl-[acyl-carrier protein] reductase I: fabI. Alternatively: Decanoyl-[acp] + NADP+ <=> trans-Dec-2-enoyl-[acp] + NADPH + H+ (R04962, EC 1.3.1.10). Catalysed by enoyl-[acyl-carrier protein] reductase I: fabI.
17. Decanoyl-[acp] + Malonyl-[acyl-carrier protein] <=> 3-Oxododecanoyl-[acp]. Decanoyl-[acp] + Malonyl-[acyl-carrier protein] <=> 3-Oxododecanoyl-[acp] + CO2 + Acyl-carrier protein (R04963, EC 2.3.1.179). Catalysed by 3-oxoacyl-[acyl-carrier-protein] synthase II: fabF.
18. 3-Oxododecanoyl-[acp] <=> (3R)-3-Hydroxydodecanoyl-[acyl-carrier protein]. (3R)-3-Hydroxydodecanoyl-[acyl-carrier protein] + NADP+ <=> 3-Oxododecanoyl-[acp] + NADPH + H+ (R04964, EC 1.1.1.100). Catalysed by 3-oxoacyl-[acyl-carrier protein] reductase: fabG.
19. (3R)-3-Hydroxydodecanoyl-[acyl-carrier protein] <=> trans-Dodec-2-enoyl-[acp]. (3R)-3-Hydroxydodecanoyl-[acyl-carrier protein] <=> trans-Dodec-2-enoyl-[acp] + H2O (R04965, EC 4.2.1.59). Catalysed by 3-hydroxyacyl-[acyl-carrier-protein] dehydratase: fabZ.
20. trans-Dodec-2-enoyl-[acp] <=> Dodecanoyl-[acyl-carrier protein]. Dodecanoyl-[acyl-carrier protein] + NAD+ <=> trans-Dodec-2-enoyl-[acp] + NADH + H+ (R04724, EC 1.3.1.9). Catalysed by enoyl-[acyl-carrier protein] reductase I: fabI. Alternatively: Dodecanoyl-[acyl-carrier protein] + NADP+ <=> trans-Dodec-2-enoyl-[acp] + NADPH + H+ (R04725, EC 1.3.1.10). Catalysed by enoyl-[acyl-carrier protein] reductase I: fabI.
21. Dodecanoyl-[acyl-carrier protein] + Malonyl-[acyl-carrier protein] <=> 3-Oxotetradecanoyl-[acp]. Dodecanoyl-[acyl-carrier protein] + Malonyl-[acyl-carrier protein] <=> 3-Oxotetradecanoyl-[acp] + CO2 + Acyl-carrier protein (R04726, EC 2.3.1.179). Catalysed by 3-oxoacyl-[acyl-carrier-protein] synthase II: fabF.
22. 3-Oxotetradecanoyl-[acp] <=> (3R)-3-Hydroxytetradecanoyl-[acyl-carrier protein]. (3R)-3-Hydroxytetradecanoyl-[acyl-carrier protein] + NADP+ <=> 3-Oxotetradecanoyl-[acp] + NADPH + H+ (R04566, EC 1.1.1.100). Catalysed by 3-oxoacyl-[acyl-carrier protein] reductase: fabG.
23. (3R)-3-Hydroxytetradecanoyl-[acyl-carrier protein] <=> trans-Tetradec-2-enoyl-[acp]. (3R)-3-Hydroxytetradecanoyl-[acyl-carrier protein] <=> trans-Tetradec-2-enoyl-[acp] + H2O (R04568, EC 4.2.1.59). Catalysed by 3-hydroxyacyl-[acyl-carrier-protein] dehydratase: fabZ.
24. trans-Tetradec-2-enoyl-[acp] <=> Tetradecanoyl-[acp]. Tetradecanoyl-[acp] + NAD+ <=> trans-Tetradec-2-enoyl-[acp] + NADH + H+ (R04966, EC 1.3.1.9). Catalysed by enoyl-[acyl-carrier protein] reductase I: fabI. Alternatively: Tetradecanoyl-[acp] + NADP+ <=> trans-Tetradec-2-enoyl-[acp] + NADPH + H+ (R04967, EC 1.3.1.10). Catalysed by enoyl-[acyl-carrier protein] reductase I: fabI.
25. Tetradecanoyl-[acp] + Malonyl-[acyl-carrier protein] <=> 3-Oxohexadecanoyl-[acp]. Tetradecanoyl-[acp] + Malonyl-[acyl-carrier protein] <=> 3-Oxohexadecanoyl-[acp] + CO2 + Acyl-carrier protein (R04968, EC 2.3.1.179). Catalysed by 3-oxoacyl-[acyl-carrier-protein] synthase II: fabF.
26. 3-Oxohexadecanoyl-[acp] <=> (3R)-3-Hydroxypalmitoyl-[acyl-carrier protein]. (3R)-3-Hydroxypalmitoyl-[acyl-carrier protein] + NADP+ <=> 3-Oxohexadecanoyl-[acp] + NADPH + H+ (R04543, EC 1.1.1.100). Catalysed by 3-oxoacyl-[acyl-carrier protein] reductase: fabG.
27. (3R)-3-Hydroxypalmitoyl-[acyl-carrier protein] <=> trans-Hexadec-2-enoyl-[acp]. (3R)-3-Hydroxypalmitoyl-[acyl-carrier protein] <=> trans-Hexadec-2-enoyl-[acp] + H2O (R04544, EC 4.2.1.59). Catalysed by 3-hydroxyacyl-[acyl-carrier-protein] dehydratase: fabZ.
28. trans-Hexadec-2-enoyl-[acp] <=> Hexadecanoyl-[acp]. Hexadecanoyl-[acp] + NAD+ <=> trans-Hexadec-2-enoyl-[acp] + NADH + H+ (R04969, EC 1.3.1.9). Catalysed by enoyl-[acyl-carrier protein] reductase I: fabI. Alternatively: Hexadecanoyl-[acp] + NADP+ <=> trans-Hexadec-2-enoyl-[acp] + NADPH + H+ (R04970, EC 1.3.1.10). Catalysed by enoyl-[acyl-carrier protein] reductase I: fabI.

Pentose phosphate pathway (Pentose phosphate cycle) (module M00004, complete in this genome):
1. beta-D-Glucose 6-phosphate <=> D-Glucono-1,5-lactone 6-phosphate. beta-D-Glucose 6-phosphate + NADP+ <=> D-Glucono-1,5-lactone 6-phosphate + NADPH + H+ (R02736, EC 1.1.1.363, 1.1.1.49). Catalysed by glucose-6-phosphate 1-dehydrogenase: zwf. Alternatively: beta-D-Glucose 6-phosphate + NAD+ <=> D-Glucono-1,5-lactone 6-phosphate + NADH + H+ (R10907, EC 1.1.1.363). Catalysed by glucose-6-phosphate 1-dehydrogenase: zwf.
2. D-Glucono-1,5-lactone 6-phosphate <=> 6-Phospho-D-gluconate. D-Glucono-1,5-lactone 6-phosphate + H2O <=> 6-Phospho-D-gluconate (R02035, EC 3.1.1.31). Catalysed by 6-phosphogluconolactonase: devB.
3. 6-Phospho-D-gluconate <=> D-Ribulose 5-phosphate. 6-Phospho-D-gluconate + NADP+ <=> D-Ribulose 5-phosphate + CO2 + NADPH + H+ (R01528, EC 1.1.1.44). Catalysed by 6-phosphogluconate dehydrogenase: gnd. Alternatively: 6-Phospho-D-gluconate + NAD+ <=> D-Ribulose 5-phosphate + CO2 + NADH + H+ (R10221, EC 1.1.1.343). Catalysed by 6-phosphogluconate dehydrogenase: gnd.
4. D-Ribulose 5-phosphate <=> D-Xylulose 5-phosphate (R01529, EC 5.1.3.1). Catalysed by ribulose-phosphate 3-epimerase: rpe.
5. From the product of step 3: D-Ribulose 5-phosphate <=> D-Ribose 5-phosphate. D-Ribose 5-phosphate <=> D-Ribulose 5-phosphate (R01056, EC 5.3.1.6). Catalysed by ribose 5-phosphate isomerase A: rpiA.
6. D-Ribose 5-phosphate + D-Xylulose 5-phosphate <=> Sedoheptulose 7-phosphate + D-Glyceraldehyde 3-phosphate. Sedoheptulose 7-phosphate + D-Glyceraldehyde 3-phosphate <=> D-Ribose 5-phosphate + D-Xylulose 5-phosphate (R01641, EC 2.2.1.1). Catalysed by transketolase: tktB_1.
7. Sedoheptulose 7-phosphate + D-Glyceraldehyde 3-phosphate <=> D-Erythrose 4-phosphate + D-Fructose 6-phosphate (R08575, EC 2.2.1.2). Catalysed by transaldolase: tal.
8. D-Erythrose 4-phosphate + D-Xylulose 5-phosphate <=> D-Fructose 6-phosphate + D-Glyceraldehyde 3-phosphate. D-Fructose 6-phosphate + D-Glyceraldehyde 3-phosphate <=> D-Erythrose 4-phosphate + D-Xylulose 5-phosphate (R01067, EC 2.2.1.1). Catalysed by transketolase: tktB_1.
9. D-Fructose 6-phosphate <=> alpha-D-Glucose 6-phosphate. alpha-D-Glucose 6-phosphate <=> D-Fructose 6-phosphate (R13199, EC 5.3.1.9). Catalysed by glucose-6-phosphate isomerase: pgi.
10. alpha-D-Glucose 6-phosphate <=> beta-D-Glucose 6-phosphate (R02739, EC 5.3.1.9). Catalysed by glucose-6-phosphate isomerase: pgi.

Heme biosynthesis, plants and bacteria, glutamate => heme (module M00121, complete in this genome):
1. L-Glutamate <=> L-Glutamyl-tRNA(Glu). tRNA(Glu) + L-Glutamate + ATP <=> L-Glutamyl-tRNA(Glu) + Diphosphate + AMP (R05578, EC 6.1.1.17). Catalysed by glutamyl-tRNA synthetase: gltX.
2. L-Glutamyl-tRNA(Glu) <=> (S)-4-Amino-5-oxopentanoate. L-Glutamyl-tRNA(Glu) + NADPH + H+ <=> (S)-4-Amino-5-oxopentanoate + tRNA(Glu) + NADP+ (R04109, EC 1.2.1.70). Catalysed by glutamyl-tRNA reductase: hemA.
3. (S)-4-Amino-5-oxopentanoate <=> 5-Aminolevulinate. 5-Aminolevulinate <=> (S)-4-Amino-5-oxopentanoate (R02272, EC 5.4.3.8). Catalysed by glutamate-1-semialdehyde 2,1-aminomutase: hemL.
4. 5-Aminolevulinate <=> Porphobilinogen. 2 5-Aminolevulinate <=> Porphobilinogen + 2 H2O (R00036, EC 4.2.1.24). Catalysed by porphobilinogen synthase: hemB.
5. Porphobilinogen <=> Hydroxymethylbilane. 4 Porphobilinogen + H2O <=> Hydroxymethylbilane + 4 Ammonia (R00084, EC 2.5.1.61). Catalysed by hydroxymethylbilane synthase: hemC.
6. Hydroxymethylbilane <=> Uroporphyrinogen III. Hydroxymethylbilane <=> Uroporphyrinogen III + H2O (R03165, EC 4.2.1.75). Catalysed by uroporphyrinogen-III synthase: CPj0522.
7. Uroporphyrinogen III <=> Coproporphyrinogen III. Uroporphyrinogen III <=> Coproporphyrinogen III + 4 CO2 (R03197, EC 4.1.1.37). Catalysed by uroporphyrinogen decarboxylase: hemE.
8. Coproporphyrinogen III <=> Protoporphyrinogen IX. Coproporphyrinogen III + 2 S-Adenosyl-L-methionine <=> Protoporphyrinogen IX + 2 CO2 + 2 L-Methionine + 2 5'-Deoxyadenosine (R06895, EC 1.3.98.3). Catalysed by oxygen-independent coproporphyrinogen III oxidase: hemN_2.
9. Protoporphyrinogen IX <=> Protoporphyrin. Protoporphyrinogen IX + 3 Oxygen <=> Protoporphyrin + 3 Hydrogen peroxide (R03222, EC 1.3.3.4). Catalysed by protoporphyrinogen/coproporphyrinogen III oxidase: hemG.
10. Protoporphyrin <=> Heme. Protoporphyrin + Fe2+ <=> Heme + 2 H+ (R00310, EC 4.98.1.1). Catalysed by protoporphyrin/coproporphyrin ferrochelatase: hemZ.

Deoxyribonucleotide biosynthesis, ADP/GDP/CDP/UDP => dATP/dGTP/dCTP/dUTP (module M00053, complete in this genome):
1. ADP <=> dADP. dADP + Thioredoxin disulfide + H2O <=> Thioredoxin + ADP (R02017, EC 1.17.4.1). Catalysed by ribonucleoside-diphosphate reductase alpha chain: nrdA; ribonucleoside-diphosphate reductase beta chain: nrdB.
2. dADP <=> dATP. ATP + dADP <=> ADP + dATP (R01137, EC 2.7.4.6). Catalysed by nucleoside-diphosphate kinase: ndk.
3. New starting compound: GDP <=> dGDP. dGDP + Thioredoxin disulfide + H2O <=> GDP + Thioredoxin (R02019, EC 1.17.4.1). Catalysed by ribonucleoside-diphosphate reductase alpha chain: nrdA; ribonucleoside-diphosphate reductase beta chain: nrdB.
4. dGDP <=> dGTP. ATP + dGDP <=> ADP + dGTP (R01857, EC 2.7.4.6). Catalysed by nucleoside-diphosphate kinase: ndk.
5. New starting compound: CDP <=> dCDP. dCDP + Thioredoxin disulfide + H2O <=> Thioredoxin + CDP (R02024, EC 1.17.4.1). Catalysed by ribonucleoside-diphosphate reductase alpha chain: nrdA; ribonucleoside-diphosphate reductase beta chain: nrdB.
6. dCDP <=> dCTP. ATP + dCDP <=> ADP + dCTP (R02326, EC 2.7.4.6). Catalysed by nucleoside-diphosphate kinase: ndk.
7. New starting compound: UDP <=> dUDP. dUDP + Thioredoxin disulfide + H2O <=> Thioredoxin + UDP (R02018, EC 1.17.4.1). Catalysed by ribonucleoside-diphosphate reductase alpha chain: nrdA; ribonucleoside-diphosphate reductase beta chain: nrdB.
8. dUDP <=> dUTP. ATP + dUDP <=> ADP + dUTP (R02331, EC 2.7.4.6). Catalysed by nucleoside-diphosphate kinase: ndk.

Shikimate pathway, phosphoenolpyruvate + erythrose-4P => chorismate (module M00022, complete in this genome):
1. Phosphoenolpyruvate + D-Erythrose 4-phosphate <=> 2-Dehydro-3-deoxy-D-arabino-heptonate 7-phosphate. Phosphoenolpyruvate + D-Erythrose 4-phosphate + H2O <=> 2-Dehydro-3-deoxy-D-arabino-heptonate 7-phosphate + Orthophosphate (R01826, EC 2.5.1.54). Catalysed by 3-deoxy-7-phosphoheptulonate synthase: aroG.
2. 2-Dehydro-3-deoxy-D-arabino-heptonate 7-phosphate <=> 3-Dehydroquinate. 2-Dehydro-3-deoxy-D-arabino-heptonate 7-phosphate <=> 3-Dehydroquinate + Orthophosphate (R03083, EC 4.2.3.4). Catalysed by 3-dehydroquinate synthase: aroB.
3. 3-Dehydroquinate <=> 3-Dehydroshikimate. 3-Dehydroquinate <=> 3-Dehydroshikimate + H2O (R03084, EC 4.2.1.10). Catalysed by 3-dehydroquinate dehydratase / shikimate dehydrogenase: aroE.
4. 3-Dehydroshikimate <=> Shikimate. Shikimate + NADP+ <=> 3-Dehydroshikimate + NADPH + H+ (R02413, EC 1.1.1.25). Catalysed by 3-dehydroquinate dehydratase / shikimate dehydrogenase: aroE.
5. Shikimate <=> Shikimate 3-phosphate. ATP + Shikimate <=> ADP + Shikimate 3-phosphate (R02412, EC 2.7.1.71). Catalysed by shikimate kinase: aroL.
6. Shikimate 3-phosphate <=> 5-O-(1-Carboxyvinyl)-3-phosphoshikimate. Phosphoenolpyruvate + Shikimate 3-phosphate <=> Orthophosphate + 5-O-(1-Carboxyvinyl)-3-phosphoshikimate (R03460, EC 2.5.1.19). Catalysed by 3-phosphoshikimate 1-carboxyvinyltransferase: aroA.
7. 5-O-(1-Carboxyvinyl)-3-phosphoshikimate <=> Chorismate. 5-O-(1-Carboxyvinyl)-3-phosphoshikimate <=> Chorismate + Orthophosphate (R01714, EC 4.2.3.5). Catalysed by chorismate synthase: aroC.

UDP-MurNAc biosynthesis, Fru-6P => UDP-MurNAc (module M00995, complete in this genome):
1. D-Fructose 6-phosphate <=> D-Glucosamine 6-phosphate. L-Glutamine + D-Fructose 6-phosphate <=> L-Glutamate + D-Glucosamine 6-phosphate (R00768, EC 2.6.1.16). Catalysed by glutamine---fructose-6-phosphate transaminase (isomerizing): glmS.
2. D-Glucosamine 6-phosphate <=> alpha-D-Glucosamine 1-phosphate. alpha-D-Glucosamine 1-phosphate <=> D-Glucosamine 6-phosphate (R02060, EC 5.4.2.10). Catalysed by phosphoglucosamine mutase: pgm.
3. alpha-D-Glucosamine 1-phosphate <=> N-Acetyl-alpha-D-glucosamine 1-phosphate. Acetyl-CoA + alpha-D-Glucosamine 1-phosphate <=> CoA + N-Acetyl-alpha-D-glucosamine 1-phosphate (R05332, EC 2.3.1.157). Catalysed by bifunctional UDP-N-acetylglucosamine pyrophosphorylase / glucosamine-1-phosphate N-acetyltransferase: glmU.
4. N-Acetyl-alpha-D-glucosamine 1-phosphate <=> UDP-N-acetyl-alpha-D-glucosamine. UTP + N-Acetyl-alpha-D-glucosamine 1-phosphate <=> Diphosphate + UDP-N-acetyl-alpha-D-glucosamine (R00416, EC 2.7.7.23). Catalysed by UDP-N-acetylglucosamine/UDP-N-acetylgalactosamine diphosphorylase: CPj0856; bifunctional UDP-N-acetylglucosamine pyrophosphorylase / glucosamine-1-phosphate N-acetyltransferase: glmU.
5. UDP-N-acetyl-alpha-D-glucosamine <=> UDP-N-acetyl-3-(1-carboxyvinyl)-D-glucosamine. Phosphoenolpyruvate + UDP-N-acetyl-alpha-D-glucosamine <=> UDP-N-acetyl-3-(1-carboxyvinyl)-D-glucosamine + Orthophosphate (R00660, EC 2.5.1.7). Catalysed by UDP-N-acetylglucosamine 1-carboxyvinyltransferase: murA.
6. UDP-N-acetyl-3-(1-carboxyvinyl)-D-glucosamine <=> UDP-N-acetylmuramate. UDP-N-acetylmuramate + NAD+ <=> UDP-N-acetyl-3-(1-carboxyvinyl)-D-glucosamine + NADH + H+ (R03191, EC 1.3.1.98). Catalysed by UDP-N-acetylmuramate dehydrogenase: murB. Alternatively: UDP-N-acetylmuramate + NADP+ <=> UDP-N-acetyl-3-(1-carboxyvinyl)-D-glucosamine + NADPH + H+ (R03192, EC 1.3.1.98). Catalysed by UDP-N-acetylmuramate dehydrogenase: murB.

Glycolysis, core module involving three-carbon compounds (module M00002, complete in this genome):
1. Glycerone phosphate <=> D-Glyceraldehyde 3-phosphate. D-Glyceraldehyde 3-phosphate <=> Glycerone phosphate (R01015, EC 5.3.1.1). Catalysed by triosephosphate isomerase (TIM): tpiS.
2. D-Glyceraldehyde 3-phosphate <=> 3-Phospho-D-glyceroyl phosphate. D-Glyceraldehyde 3-phosphate + Orthophosphate + NAD+ <=> 3-Phospho-D-glyceroyl phosphate + NADH + H+ (R01061, EC 1.2.1.12). Catalysed by glyceraldehyde 3-phosphate dehydrogenase (phosphorylating): gapA.
3. 3-Phospho-D-glyceroyl phosphate <=> 3-Phospho-D-glycerate. ATP + 3-Phospho-D-glycerate <=> ADP + 3-Phospho-D-glyceroyl phosphate (R01512, EC 2.7.2.3). Catalysed by phosphoglycerate kinase: pgk.
4. 3-Phospho-D-glycerate <=> 2-Phospho-D-glycerate. 2-Phospho-D-glycerate <=> 3-Phospho-D-glycerate (R01518, EC 5.4.2.11). Catalysed by 2,3-bisphosphoglycerate-dependent phosphoglycerate mutase: pgmA.
5. 2-Phospho-D-glycerate <=> Phosphoenolpyruvate. 2-Phospho-D-glycerate <=> Phosphoenolpyruvate + H2O (R00658, EC 4.2.1.11). Catalysed by enolase 1/2/3: eno.
6. Phosphoenolpyruvate <=> Pyruvate. ATP + Pyruvate <=> ADP + Phosphoenolpyruvate (R00200, EC 2.7.1.40). Catalysed by pyruvate kinase: pyk.

Guanine ribonucleotide biosynthesis, IMP => GDP,GTP (module M00050, complete in this genome):
1. IMP <=> Xanthosine 5'-phosphate. IMP + NAD+ + H2O <=> Xanthosine 5'-phosphate + NADH + H+ (R01130, EC 1.1.1.205). Catalysed by IMP dehydrogenase: guaB.
2. Xanthosine 5'-phosphate <=> GMP. ATP + Xanthosine 5'-phosphate + Ammonia <=> AMP + Diphosphate + GMP (R01230, EC 6.3.5.2). Catalysed by GMP synthase (glutamine-hydrolysing): guaA. Alternatively: ATP + Xanthosine 5'-phosphate + L-Glutamine + H2O <=> AMP + Diphosphate + GMP + L-Glutamate (R01231, EC 6.3.5.2). Catalysed by GMP synthase (glutamine-hydrolysing): guaA.
3. GMP <=> GDP. ATP + GMP <=> ADP + GDP (R00332, EC 2.7.4.8). Catalysed by guanylate kinase: gmk.
4. GDP <=> GTP. ATP + GDP <=> ADP + GTP (R00330, EC 2.7.4.6). Catalysed by nucleoside-diphosphate kinase: ndk.

Pyrimidine ribonucleotide biosynthesis, UMP => UDP/UTP,CDP/CTP (module M00052, complete in this genome):
1. UMP <=> UDP. ATP + UMP <=> ADP + UDP (R00158, EC 2.7.4.22). Catalysed by uridylate kinase: pyrH.
2. UDP <=> UTP. ATP + UDP <=> ADP + UTP (R00156, EC 2.7.4.6). Catalysed by nucleoside-diphosphate kinase: ndk.
3. UTP <=> CTP. ATP + UTP + Ammonia <=> ADP + Orthophosphate + CTP (R00571, EC 6.3.4.2). Catalysed by CTP synthase: pyrG. Alternatively: ATP + UTP + L-Glutamine + H2O <=> ADP + Orthophosphate + CTP + L-Glutamate (R00573, EC 6.3.4.2). Catalysed by CTP synthase: pyrG.
4. CTP <=> CDP. ATP + CDP <=> ADP + CTP (R00570, EC 2.7.4.6). Catalysed by nucleoside-diphosphate kinase: ndk.

Citrate cycle, second carbon oxidation, 2-oxoglutarate => oxaloacetate (module M00011, complete in this genome):
1. 2-Oxoglutarate + Enzyme N6-(lipoyl)lysine => [Dihydrolipoyllysine-residue succinyltransferase] S-succinyldihydrolipoyllysine. 2-Oxoglutarate + Thiamin diphosphate <=> 3-Carboxy-1-hydroxypropyl-ThPP + CO2 (R00621, EC 1.2.4.2). Catalysed by 2-oxoglutarate dehydrogenase E1 component: sucA. Then: 3-Carboxy-1-hydroxypropyl-ThPP + Enzyme N6-(lipoyl)lysine <=> [Dihydrolipoyllysine-residue succinyltransferase] S-succinyldihydrolipoyllysine + Thiamin diphosphate (R03316, EC 1.2.4.2). Catalysed by 2-oxoglutarate dehydrogenase E1 component: sucA. Alternatively: 2-Oxoglutarate + Enzyme N6-(lipoyl)lysine <=> [Dihydrolipoyllysine-residue succinyltransferase] S-succinyldihydrolipoyllysine + CO2 (R01700, EC 1.2.4.2). Catalysed by 2-oxoglutarate dehydrogenase E1 component: sucA.
2. [Dihydrolipoyllysine-residue succinyltransferase] S-succinyldihydrolipoyllysine => Succinyl-CoA + Enzyme N6-(dihydrolipoyl)lysine. Succinyl-CoA + Enzyme N6-(dihydrolipoyl)lysine <=> CoA + [Dihydrolipoyllysine-residue succinyltransferase] S-succinyldihydrolipoyllysine (R02570, EC 2.3.1.61). Catalysed by 2-oxoglutarate dehydrogenase E2 component (dihydrolipoamide succinyltransferase): sucB_1, sucB_2.
3. Enzyme N6-(dihydrolipoyl)lysine <=> Enzyme N6-(lipoyl)lysine. Enzyme N6-(dihydrolipoyl)lysine + NAD+ <=> Enzyme N6-(lipoyl)lysine + NADH + H+ (R07618, EC 1.8.1.4). Catalysed by dihydrolipoyl dehydrogenase: lpdA.
4. Succinyl-CoA <=> Succinate. ATP + Succinate + CoA <=> ADP + Orthophosphate + Succinyl-CoA (R00405, EC 6.2.1.5). Catalysed by succinyl-CoA synthetase alpha subunit: sucD; succinyl-CoA synthetase beta subunit: sucC.
5. Succinate <=> Fumarate. Quinone + Succinate <=> Hydroquinone + Fumarate (R02164, EC 1.3.5.1). Catalysed by succinate dehydrogenase flavoprotein subunit: sdhA; succinate dehydrogenase iron-sulfur subunit: sdhB; succinate dehydrogenase cytochrome b subunit: sdhC.
6. Fumarate <=> (S)-Malate. (S)-Malate <=> Fumarate + H2O (R01082, EC 4.2.1.2). Catalysed by fumarate hydratase, class II: fumC.
7. (S)-Malate <=> Oxaloacetate. (S)-Malate + NAD+ <=> Oxaloacetate + NADH + H+ (R00342, EC 1.1.1.37). Catalysed by malate dehydrogenase: mdhC.

Biotin biosynthesis, pimeloyl-ACP/CoA => biotin (module M00123, complete in this genome):
1. Pimeloyl-[acyl-carrier protein] <=> 8-Amino-7-oxononanoate. Pimeloyl-[acyl-carrier protein] + L-Alanine <=> 8-Amino-7-oxononanoate + Acyl-carrier protein + CO2 (R10124, EC 2.3.1.47). Catalysed by 8-amino-7-oxononanoate synthase: bioF_1, bioF_2.
2. New starting compound: Pimeloyl-CoA <=> 8-Amino-7-oxononanoate. Pimeloyl-CoA + L-Alanine <=> 8-Amino-7-oxononanoate + CoA + CO2 (R03210, EC 2.3.1.47). Catalysed by 8-amino-7-oxononanoate synthase: bioF_1, bioF_2.
3. 8-Amino-7-oxononanoate <=> 7,8-Diaminononanoate. S-Adenosyl-L-methionine + 8-Amino-7-oxononanoate <=> S-Adenosyl-4-methylthio-2-oxobutanoate + 7,8-Diaminononanoate (R03231, EC 2.6.1.62). Catalysed by adenosylmethionine---8-amino-7-oxononanoate aminotransferase: bioA.
4. 7,8-Diaminononanoate <=> Dethiobiotin. ATP + 7,8-Diaminononanoate + CO2 <=> ADP + Orthophosphate + Dethiobiotin (R03182, EC 6.3.3.3). Catalysed by dethiobiotin synthetase: bioD.
5. Dethiobiotin <=> Biotin. Dethiobiotin + Sulfur donor + 2 S-Adenosyl-L-methionine + 2 e- + 2 H+ <=> Biotin + 2 L-Methionine + 2 5'-Deoxyadenosine (R01078, EC 2.8.1.6). Catalysed by biotin synthase: bioB.

Fatty acid biosynthesis, initiation (module M00082, complete in this genome):
1. Acetyl-CoA <=> Malonyl-CoA. ATP + Acetyl-CoA + HCO3- <=> ADP + Orthophosphate + Malonyl-CoA (R00742, EC 6.4.1.2). Catalysed by acetyl-CoA carboxylase, biotin carboxylase subunit: accC; acetyl-CoA carboxylase carboxyl transferase subunit alpha: accA; acetyl-CoA carboxylase carboxyl transferase subunit beta: accD; acetyl-CoA carboxylase biotin carboxyl carrier protein: accB.
2. Malonyl-CoA <=> Malonyl-[acyl-carrier protein]. Malonyl-CoA + Acyl-carrier protein <=> CoA + Malonyl-[acyl-carrier protein] (R01626, EC 2.3.1.39). Catalysed by [acyl-carrier-protein] S-malonyltransferase: fabD.
3. From the substrate of step 1: Acetyl-CoA <=> Acetyl-[acyl-carrier protein]. Reaction R01624. No gene is listed for this step.
4. Acetyl-[acyl-carrier protein] + Malonyl-[acyl-carrier protein] <=> Acetoacetyl-[acp]. Reaction R04355 (fabF), as in step 1 of module M00083.
- Alternative to steps 3-4: Acetyl-CoA + Malonyl-[acyl-carrier protein] <=> Acetoacetyl-[acp]. Acetyl-CoA + Malonyl-[acyl-carrier protein] <=> Acetoacetyl-[acp] + CoA + CO2 (R10707, EC 2.3.1.180). Catalysed by 3-oxoacyl-[acyl-carrier-protein] synthase III: fabH.

Phosphatidylethanolamine (PE) biosynthesis, PA => PS => PE (module M00093, complete in this genome):
1. Phosphatidate <=> CDP-diacylglycerol. CTP + Phosphatidate <=> Diphosphate + CDP-diacylglycerol (R01799, EC 2.7.7.41). Catalysed by phosphatidate cytidylyltransferase: cdsA.
2. CDP-diacylglycerol <=> Phosphatidylserine. CDP-diacylglycerol + L-Serine <=> CMP + Phosphatidylserine (R01800, EC 2.7.8.8). Catalysed by CDP-diacylglycerol---serine O-phosphatidyltransferase: pssA.
3. Phosphatidylserine <=> Phosphatidylethanolamine. Phosphatidylserine <=> Phosphatidylethanolamine + CO2 (R02055, EC 4.1.1.65). Catalysed by phosphatidylserine decarboxylase: psdD.

Glycogen biosynthesis, glucose-1P => glycogen/starch (module M00854, complete in this genome):
1. D-Glucose 1-phosphate <=> UDP-glucose. Reaction R00289. No gene is listed for this step.
2. UDP-glucose <=> Amylose. Reaction R00292. No gene is listed for this step.
3. From the substrate of step 1: D-Glucose 1-phosphate <=> ADP-glucose. ATP + D-Glucose 1-phosphate <=> Diphosphate + ADP-glucose (R00948, EC 2.7.7.27). Catalysed by glucose-1-phosphate adenylyltransferase: glgC.
4. ADP-glucose <=> Amylose. ADP-glucose + Amylose <=> ADP + Amylose (R02421, EC 2.4.1.21). Catalysed by starch synthase: glgA.
5. Amylose <=> Starch (R02110, EC 2.4.1.18). Catalysed by 1,4-alpha-glucan branching enzyme: glgB.

Reductive pentose phosphate cycle (Calvin cycle) (module M00165, partly present):
1. CO2 + D-Ribulose 1,5-bisphosphate <=> 3-Phospho-D-glycerate. Reaction R00024. No gene is listed for this step.
2. 3-Phospho-D-glycerate <=> 3-Phospho-D-glyceroyl phosphate. Reaction R01512 (pgk), as in step 3 of module M00002.
3. 3-Phospho-D-glyceroyl phosphate <=> D-Glyceraldehyde 3-phosphate. Reaction R01061 (gapA), as in step 2 of module M00002.
4. D-Glyceraldehyde 3-phosphate <=> Glycerone phosphate. Reaction R01015 (tpiS), as in step 1 of module M00002.
5. D-Glyceraldehyde 3-phosphate + Glycerone phosphate <=> D-Fructose 1,6-bisphosphate. D-Fructose 1,6-bisphosphate <=> Glycerone phosphate + D-Glyceraldehyde 3-phosphate (R01068, EC 4.1.2.13). Catalysed by fructose-bisphosphate aldolase, class I: dhnA.
6. D-Fructose 1,6-bisphosphate <=> D-Fructose 6-phosphate. Reaction R00762. No gene is listed for this step.
7. D-Fructose 6-phosphate + D-Glyceraldehyde 3-phosphate <=> D-Erythrose 4-phosphate + D-Xylulose 5-phosphate. Reaction R01067 (tktB_1), as in step 8 of module M00004.
8. D-Erythrose 4-phosphate + Glycerone phosphate <=> Sedoheptulose 1,7-bisphosphate. Sedoheptulose 1,7-bisphosphate <=> Glycerone phosphate + D-Erythrose 4-phosphate (R01829, EC 4.1.2.13). Catalysed by fructose-bisphosphate aldolase, class I: dhnA.
9. From the product of step 7: D-Erythrose 4-phosphate + D-Fructose 6-phosphate <=> Sedoheptulose 7-phosphate + D-Glyceraldehyde 3-phosphate. Reaction R08575 (tal), as in step 7 of module M00004.
10. From the product of step 8: Sedoheptulose 1,7-bisphosphate <=> Sedoheptulose 7-phosphate. Reaction R01845. No gene is listed for this step.
11. Sedoheptulose 7-phosphate + D-Glyceraldehyde 3-phosphate <=> D-Ribose 5-phosphate + D-Xylulose 5-phosphate. Reaction R01641 (tktB_1), as in step 6 of module M00004.
12. D-Ribose 5-phosphate <=> D-Ribulose 5-phosphate. Reaction R01056 (rpiA), as in step 5 of module M00004.
13. From the product of step 11: D-Xylulose 5-phosphate <=> D-Ribulose 5-phosphate. Reaction R01529 (rpe), as in step 4 of module M00004.
14. D-Ribulose 5-phosphate <=> D-Ribulose 1,5-bisphosphate. Reaction R01523. No gene is listed for this step.

Riboflavin biosynthesis, plants and bacteria, GTP => riboflavin/FMN/FAD (module M00125, partly present):
1. GTP <=> 2,5-Diamino-6-(5-phospho-D-ribosylamino)pyrimidin-4(3H)-one. GTP + 4 H2O <=> Formate + 2,5-Diamino-6-(5-phospho-D-ribosylamino)pyrimidin-4(3H)-one + 2 Orthophosphate (R00425, EC 3.5.4.25). Catalysed by 3,4-dihydroxy 2-butanone 4-phosphate synthase / GTP cyclohydrolase II: ribA_ribB.
